L_lactis_310 (DriesClose/Validation-PaRMMoSaHN): arsenic detoxification (mammals)
Organism: an organism or community that the file does not name
11 reactions and 2 genes.

- Phosphate + Adenosine <-> Adenine + Ribose 1-phosphate in the cytosol. Adenosine:phosphate alpha-D-ribosyltransferase (EC 2.4.2.1), encoded by MAHDIM_05750. KEGG R01561; MetaNetX MNXR103343.
- Phosphate + Deoxyadenosine <-> Adenine + deoxyribose-1-phosphate in the cytosol. Deoxyadenosine:orthophosphate ribosyltransferase (EC 2.4.2.1), encoded by MAHDIM_05750. KEGG R02557; MetaNetX MNXR103344.
- Phosphate + Deoxyguanosine <-> Guanine + deoxyribose-1-phosphate in the cytosol. Deoxyguanosine:orthophosphate ribosyltransferase (EC 2.4.2.2, 2.4.2.4), encoded by MAHDIM_05750 or MAHDIM_07850. KEGG R01969; MetaNetX MNXR103346.
- Phosphate + Guanosine <-> Ribose 1-phosphate + Guanine in the cytosol. guanosine:phosphate alpha-D-ribosyltransferase (EC 2.4.2.1), encoded by MAHDIM_05750. KEGG R02147; MetaNetX MNXR103345.
- Phosphate + Inosine <-> Ribose 1-phosphate + HYXN in the cytosol. inosine:phosphate alpha-D-ribosyltransferase (EC 2.4.2.1), encoded by MAHDIM_05750. KEGG R01863; MetaNetX MNXR103347.
- Phosphate + Deoxyinosine <-> HYXN + deoxyribose-1-phosphate in the cytosol. Deoxyinosine:orthophosphate ribosyltransferase (EC 2.4.2.2, 2.4.2.4), encoded by MAHDIM_05750 or MAHDIM_07850. KEGG R02748; MetaNetX MNXR103348.
- Phosphate + Deoxyuridine <-> Uracil + deoxyribose-1-phosphate in the cytosol. deoxyuridine:orthophosphate 2-deoxy-D-ribosyltransferase (EC 2.4.2.2, 2.4.2.4), encoded by MAHDIM_05750 or MAHDIM_07850. KEGG R02484; MetaNetX MNXR97818.
- Phosphate + Nebularine <-> Ribose 1-phosphate + Purine in the cytosol. purine-nucleoside:phosphate ribosyltransferase (EC 2.4.2.1), encoded by MAHDIM_05750. KEGG R08368; MetaNetX MNXR103350.
- Phosphate + N-Ribosylnicotinamide -> H+ + Ribose 1-phosphate + Nicotinamide in the cytosol. N-Ribosylnicotinamide:orthophosphate ribosyltransferase (EC 2.4.2.1), encoded by MAHDIM_05750. KEGG R02294; MetaNetX MNXR103048.
- Phosphate + Nicotinate D-ribonucleoside -> H+ + Ribose 1-phosphate + Niacin in the cytosol. Nicotinate D-ribonucleoside:orthophosphate ribosyltransferase (EC 2.4.2.1), encoded by MAHDIM_05750. KEGG R02295; MetaNetX MNXR102011.
- Phosphate + Xanthosine -> Ribose 1-phosphate + XAN in the cytosol. Xanthosine:orthophosphate ribosyltransferase (EC 2.4.2.1), encoded by MAHDIM_05750. KEGG R02297; MetaNetX MNXR103349.